Organism: Saccharomyces cerevisiae S288C
Source: YMDB

Reactions of these enzymes among the pathway's metabolites:
1. PA(14:1(9Z)/14:1(11Z)) + Hydrogen Ion + Cytidine triphosphate => Pyrophosphate + CDP-DG(14:1(9Z)/14:1(11Z)); enzyme: Phosphatidate cytidylyltransferase (CDS1), Phosphatidate cytidylyltransferase, mitochondrial (TAM41)
2. CDP-DG(14:1(9Z)/14:1(11Z)) + Glycerol 3-phosphate => PGP(16:0/16:0) + Hydrogen Ion + Cytidine monophosphate; enzyme: CDP-diacylglycerol--glycerol-3-phosphate 3-phosphatidyltransferase (PGS1)
3. PGP(16:0/16:0) + water => phosphate + PG(16:0/16:0); enzyme: Phosphatidylglycerophosphatase GEP4, mitochondrial (GEP4)
4. PG(16:0/16:0) + CDP-DG(20:1(11Z)/22:0) => Cytidine monophosphate + Hydrogen Ion + CL(14:1(9Z)/14:1(11Z)/20:1(11Z)/22:0); enzyme: Cardiolipin synthase (CRD1)
5. CL(14:1(9Z)/14:1(11Z)/20:1(11Z)/22:0) => 1-MLCL(0:0/16:0/16:0/16:0); enzyme: Cld1p (N1P9W4)
6. 2-MLCL(16:0/16:0/16:0/0:0) => CL(14:1(9Z)/14:1(11Z)/20:1(11Z)/22:0); enzyme: Taz1p (N1NWI7)

Proteins:
Probable 1-acyl-sn-glycerol-3-phosphate acyltransferase (SLC1, YDL052C, P33333); Glycerol-3-phosphate O-acyltransferase 1 (GPT1, YBL011W, P32784); Glycerol-3-phosphate O-acyltransferase 2 (GPT2, YKR067W, P36148); Lysophospholipid acyltransferase (ALE1, YOR175C, Q08548); CDP-diacylglycerol--glycerol-3-phosphate 3-phosphatidyltransferase (PGS1, YCL004W, P25578); Phosphatidate cytidylyltransferase (CDS1, YBR029C, P38221); Cardiolipin synthase (CRD1, YDL142C, Q07560); Lipase 5 (TGL5, YOR081C, Q12043); Lipase 4 (TGL4, YKR089C, P36165); Phosphatidylglycerophosphatase GEP4, mitochondrial (GEP4, YHR100C, P38812); Taz1p (N1NWI7); Cld1p (N1P9W4); Mitochondrial distribution and morphology protein 35 (MDM35, YKL053C-A, O60200); Mitochondrial distribution and morphology protein 10 (MDM10, YAL010C, P18409); Maintenance of mitochondrial morphology protein 1 (MMM1, YLL006W, P41800); Mitochondrial distribution and morphology protein 34 (MDM34, YGL219C, P53083); Phosphatidate cytidylyltransferase, mitochondrial (TAM41, YGR046W, P53230); Protein UPS1, mitochondrial (UPS1, YLR193C, Q05776); Lysophosphatidic acid:oleoyl-CoA acyltransferase 1 (LOA1, YPR139C, Q06508); Mitochondrial distribution and morphology protein 12 (MDM12, YOL009C, Q92328)

Metabolites:
Coenzyme A; Glycerol 3-phosphate; Pyrophosphate; LPA(16:0/0:0); Cytidine triphosphate; Palmityl-CoA; Dihydroxyacetone phosphate; Cytidine monophosphate; NADPH; NADP; hexadec-2-enoyl-CoA; palmitoyl-CoA; hydron; water; phosphate; PA(16:0/16:1(9Z)); CL(14:1(9Z)/14:1(11Z)/20:1(11Z)/22:0); 1-MLCL(0:0/16:0/16:0/16:0); 2-MLCL(16:0/16:0/16:0/0:0); CDP-DG(14:1(9Z)/14:1(11Z)); CDP-DG(20:1(11Z)/22:0); PA(14:1(9Z)/14:1(11Z)); PGP(16:0/16:0); PG(16:0/16:0); Glycerone phosphate

Pathway: Cardiolipin Biosynthesis CL(14:1(9Z)/14:1(11Z)/20:1(11Z)/22:0) (PW010510)